AGORA2 Escherichia coli 178900, a genome-scale metabolic model of Escherichia coli 178900: subsystems with one or two reactions

- (Hydroxymethylphenyl)succinyl-CoA + Nicotinamide adenine dinucleotide ⇌ Benzoylsuccinyl-CoA + proton + Nicotinamide adenine dinucleotide - reduced in the cytosol. (3S)-3-Hydroxyacyl-CoA:NAD+ oxidoreductase, encoded by EC178900_RS14915 or EC178900_RS22870.
- 4-Methylmuconolactone ⇌ 3-Methylmuconolactone in the cytosol. 4-Carboxymethyl-4-methylbut-2-en-1,4-olide methylmutase, encoded by WP_001295318.1.
Subsystem: Toluene degradation

- 3-hydroxypropanoyl-CoA(4-) ⇌ Water + acryloyl-CoA(4-) in the cytosol. 3-Hydroxypropionyl-CoA hydro-lyase, encoded by (EC178900_RS22870 or EC178900_RS14915) or (WP_001383095.1 or EC178900_RS12070).
Subsystem: Carbon fixation pathways in prokaryotes

- 4-hydroxybenzoate + proton ⇌ Carbon dioxide + Phenol in the cytosol. 4 hydroxybenzoate carboxy lyase phenol forming, encoded by EC178900_RS24700.
- anthranilate + ATP ⇌ N-Adenylylanthranilate + Diphosphate in the cytosol. ATP:anthranilate N-adenylyltransferase, encoded by EC178900_RS02915.
Subsystem: Aminobenzoate degradation

- 2-Aminobut-2-enoate + Water ⇌ 2-Oxobutanoate + Ammonium in the cytosol. 2-Aminobut-2-enoate aminohydrolase (spontaneous), encoded by EC178900_RS12405.
Subsystem: Glycine, serine and threonine metabolism

- Acyl coenzyme A + 1-Alkenylglycerophosphocholine ⇌ Choline plasmalogen + Coenzyme A + proton in the cytosol. Acyl-CoA:1-O-alk-1-enyl-glycero-3-phosphocholine 2-O-acyltransferase, encoded by WP_001384795.1.
Subsystem: Ether lipid metabolism

- Biuret + Water ⇌ Allophanate + Ammonium in the cytosol. biuret amidohydrolase, encoded by WP_000114984.1 or EC178900_RS19890.
- Biuret + Water + proton ⇌ Carbon dioxide + Ammonium + Urea in the cytosol. Biuret amidohydrolase, encoded by EC178900_RS19890 or WP_000114984.1.
Subsystem: Atrazine degradation

- (3S)-Citryl-CoA ⇌ Acetyl-CoA + proton + Oxaloacetate in the cytosol. (3S)-citryl-CoA oxaloacetate-lyase (acetyl-CoA-forming), encoded by WP_000478674.1 or EC178900_RS07965.
Subsystem: C5-branched dibasic acid metabolism

- 2 Ferrocytochrome C + Hydrogen peroxide + 2 proton → 2 Ferricytochrome c + 2 Water in the cytosol. Cytochrome c peroxidase (EC 1.11.1.5), encoded by WP_000784825.1.
- Water + Diphosphate → proton + 2 hydrogenphosphate in the cytosol. Inorganic Diphosphatase (EC 3.6.1.1), encoded by (EC178900_RS25075 or WP_000055072.1) or WP_000917138.1.
Subsystem: Oxidative phosphorylation

- Water + Isochorismate → 2,3-Dihydro-2,3-dihydroxybenzoate + Pyruvate in the cytosol. isochorismatase (EC 3.3.2.1), encoded by EC178900_RS05185.
- 2,3-Dihydro-2,3-dihydroxybenzoate + Nicotinamide adenine dinucleotide ⇌ 2,3-Dihydroxybenzoate + proton + Nicotinamide adenine dinucleotide - reduced in the cytosol. 2,3-dihydro-2,3-dihydroxybenzoate dehydrogenase (EC 1.3.1.28), encoded by EC178900_RS05190.
Subsystem: Biosynthesis of siderophore group nonribosomal peptides

- 2,3-Dimethylmalate ⇌ Propionate + Pyruvate in the cytosol. 2,3-Dimethylmalate pyruvate-lyase, encoded by WP_000639996.1.
Subsystem: Nicotine degradation

- 2-Oxoglutarate + Gibberellin A9 + O2 ⇌ Carbon dioxide + Gibberellin A4 + Succinate in the cytosol. (Gibberellin-9),2-oxoglutarate:oxygen oxidoreductase (3beta-hydroxylating), encoded by WP_000004024.1.
- 2-Oxoglutarate + Gibberellin 20 + O2 → Carbon dioxide + Gibberellin 1 + Succinate in the cytosol. (Gibberellin-20),2-oxoglutarate:oxygen oxidoreductase (3beta-hydroxylating), encoded by WP_000004024.1.
Subsystem: Diterpenoid biosynthesis

- Water + Lactulose → D-Fructose + D-Galactose in the cytosol. B-galactosidase (Lactulose), encoded by 1116108.3.726_12.peg.
Subsystem: Heparan sulfate degradation

- L-Glutamyl-tRNA(Glu) + proton + Nicotinamide adenine dinucleotide phosphate - reduced → L-Glutamate 1-semialdehyde + Nicotinamide adenine dinucleotide phosphate + tRNA (Glu) in the cytosol. glutamyl-tRNA reductase (EC 1.2.1.70), encoded by EC178900_RS08605 or WP_001295619.1.
- ATP + L-glutamate + tRNA (Glu) → AMP + L-Glutamyl-tRNA(Glu) + Diphosphate in the cytosol. Glutamyl-tRNA synthetase (EC 6.1.1.17), encoded by EC178900_RS15150.
Subsystem: tRNA Charging

- gibberellin A1(1-) + Water → GA2 + D-Galactose in the cytosol. Beta-Galactosidase (EC 3.2.1.23), encoded by EC178900_RS03990.
Subsystem: Glycosphingolipid metabolism

- 5(S)-HPETE(1-) + 2 Reduced glutathione → 5(S)-HETE + Oxidized glutathione + Water in the cytosol. Glutathione Peroxidase (EC 1.11.1.9), encoded by EC178900_RS11310 or WP_001154187.1.
Subsystem: Arachidonic acid metabolism

- 3a,7a-Dihydroxy-5b-24-oxocholestanoyl-CoA + Coenzyme A → chenodeoxycholoyl coenzyme a + Propanoyl-CoA in the cytosol. Propanoyl Coenzyme A C-Acyltransferase cytosolic, encoded by EC178900_RS03980 or EC178900_RS00780 or WP_001335915.1.
- Nicotinamide adenine dinucleotide + 5beta-cholestane-3alpha,7alpha,26-triol ⇌ proton + Nicotinamide adenine dinucleotide - reduced + 3alpha,7alpha-dihydroxy-5beta-cholestan-26-al in the cytosol. Alcohol Dehydrogenase Bile Acid Biosynthesis, encoded by WP_001058802.1 or WP_001301151.1 or EC178900_RS29040 or EC178900_RS08755 or EC178900_RS21520 or EC178900_RS03900.
Subsystem: Bile acid synthesis

- L-cysteate(1-) + proton → Carbon dioxide + Taurine in the cytosol. 3-Sulfoalanine Carboxy-Lyase (EC 4.1.1.15, 4.1.1.29), encoded by WP_001295380.1 or WP_024167595.1.
- L-arginine + Taurine ⇌ Ornithine + Taurocyamine in the cytosol. L-arginine:taurine amidinotransferase, encoded by WP_024167606.1 or EC178900_RS26400 or EC178900_RS06500 or EC178900_RS23620 or EC178900_RS15415.
Subsystem: Taurine and hypotaurine metabolism

- Protein serine ⇌ [Protein]-D-serine in the cytosol. [Protein]-L-serine epimerase, encoded by WP_000201819.1 or EC178900_RS23720.
- ATP + Protein histidine → ADP + proton + Protein N-pros-phosphohistidine in the cytosol. ATP:protein-L-histidine N(pi)-phosphotransferase, encoded by EC178900_RS14455 or EC178900_RS19050 or WP_000095707.1.
Subsystem: Histone phosphorylation

- cis-2-Methyl-5-isopropylhexa-2,5-dienal + Water + Nicotinamide adenine dinucleotide ⇌ cis-2-Methyl-5-isopropylhexa-2,5-dienoic acid + 2 proton + Nicotinamide adenine dinucleotide - reduced in the cytosol. cis-2-Methyl-5-isopropylhexa-2,5-dienal dehydrogenase, encoded by EC178900_RS20655 or WP_000799956.1.
- Water + Nicotinamide adenine dinucleotide + trans-2-Methyl-5-isopropylhexa-2,5-dienal ⇌ 2 proton + Nicotinamide adenine dinucleotide - reduced + trans-2-Methyl-5-isopropylhexa-2,5-dienoic acid in the cytosol. trans-2-Methyl-5-isopropylhexa-2,5-dienal dehydrogenase, encoded by EC178900_RS20655 or WP_000799956.1.
Subsystem: Limonene and pinene degradation

- 2-Methylnaphthalene + Fumarate → Naphthyl-2-methyl-succinic acid in the cytosol. Spore photoproduct lyase (EC 4.1.99.-), encoded by WP_001076997.1.
- Naphthyl-2-methyl-succinic acid + Succinyl-CoA ⇌ Naphthyl-2-methyl-succinyl-CoA + Succinate in the cytosol. Acetyl-CoA:acetoacetyl-CoA transferase, alpha subunit (EC 2.8.3.8) (EC 2.8.3.-), encoded by (EC178900_RS11220 or EC178900_RS14080) and (EC178900_RS14085 or EC178900_RS11220).
Subsystem: Naphthalene degradation

- Ornithine ⇌ D-ornithinium(1+) in the cytosol. Ornithine racemase, encoded by EC178900_RS22870 or EC178900_RS14915.
Subsystem: D-Arginine and D-ornithine metabolism

- (Z)-Phenylacetaldehyde oxime ⇌ Benzyl cyanide + Water in the cytosol. (Z)-phenylacetaldehyde-oxime hydro-lyase, encoded by EC178900_RS08500 or WP_000197851.1 or EC178900_RS24155 or WP_001384326.1.
Subsystem: Cyanoamino acid metabolism

- Water + pantetheine → cysteaminium + (R)-Pantothenate in the cytosol. (R)-Pantetheine Amidohydrolase (EC 3.5.1.92), encoded by EC178900_RS11490 or WP_000368508.1.
- N-[(R)-pantothenoyl]-L-cysteinate + ATP ⇌ N-((R)-4-Phosphopantothenoyl)-L-cysteine + ADP + proton in the cytosol. ATP:Pantothenate 4-Phosphotransferase (EC 2.7.1.33), encoded by EC178900_RS23750.
Subsystem: CoA catabolism

- ATP + Lipoate ⇌ lipoyl-AMP(1-) + Diphosphate in the cytosol. RE1944 (EC 2.3.1.65), encoded by EC178900_RS26245 or EC178900_RS26240.
Subsystem: Lipoate metabolism

- Water + Sedoheptulose 1,7-bisphosphate → hydrogenphosphate + Sedoheptulose 7-phosphate in the cytosol. Sedoheptulose 1,7-bisphosphate 1-phosphohydrolase, encoded by EC178900_RS13020.
Subsystem: Carbon fixation in photosynthetic organisms

- S-Adenosyl-L-methionine + Phospholipid olefinic fatty acid ⇌ S-Adenosyl-L-homocysteine + proton + Phospholipid methylene fatty acid in the cytosol. S-Adenosyl-L-methionine:unsaturated-phospholipid methyltransferase, encoded by EC178900_RS22815.
Subsystem: Isoquinoline alkaloid biosynthesis

- ATP + Water + Selenide → AMP + hydrogenphosphate + Selenophosphate in the cytosol. Selenophosphate Synthase (EC 2.7.9.3), encoded by EC178900_RS11585 or (WP_001295483.1 or WP_000371934.1).
Subsystem: Selenoamino acid metabolism